One subsystem of Mycobacterium tuberculosis H37Rv (matthiaskoenig/cy3sbml), a genome-scale metabolic model of Mycobacterium tuberculosis H37Rv: 19 reactions and 13 genes.

reaction | equation | compartment | EC | gene rule | PMID
GTP cyclohydrolase I | GTP + H2O → 2-Amino-4-hydroxy-6-(erythro-1,2,3-trihydroxypropyl)dihydropteridine triphosphate + Formate + H+ | cytosol | 3.5.4.16 | folE | -
Dihydroneopterin triphosphate pyrophosphatase | 2-Amino-4-hydroxy-6-(erythro-1,2,3-trihydroxypropyl)dihydropteridine triphosphate + H2O → Dihydroneopterin monophosphate + H+ + Diphosphate | cytosol | 3.6.1.67 | - | -
Dihydroneopterin monophosphate dephosphorylase | Dihydroneopterin monophosphate + H2O → Dihydroneopterin + Phosphate | cytosol | 3.6.1, 3.6.1.- | - | -
Dihydroneopterin aldolase reversible | Dihydroneopterin → 6-hydroxymethyl dihydropterin + Glycolaldehyde | cytosol | 4.1.2.25 | folB | -
6-hydroxymethyl-dihydropterin pyrophosphokinase | 6-hydroxymethyl dihydropterin + ATP → 6-hydroxymethyl-dihydropterin pyrophosphate + AMP + H+ | cytosol | 2.7.6.3 | - | -
Dihydropteroate synthase | 4-Aminobenzoate + 6-hydroxymethyl-dihydropterin pyrophosphate → Dihydropteroate + Diphosphate | cytosol | 2.5.1.15 | folP2 or folP1 | -
Dihydrofolate synthase | ATP + Dihydropteroate + L-Glutamate → ADP + 7,8-Dihydrofolate + H+ + Phosphate | cytosol | 6.3.2.12, 6.3.2.17 | folC | -
Dihydrofolate reductase | 7,8-Dihydrofolate + H+ + NADPH ⇌ NADP+ + 5,6,7,8-Tetrahydrofolate | cytosol | 1.5.1.3 | dfrA | -
TetrahydrofolateL glutamate gamma ligase  ADP forming | ATP + L-Glutamate + 5,6,7,8-Tetrahydrofolate ⇌ ADP + H+ + Phosphate + Tetrahydrofolyl Glu 2 | cytosol | 6.3.2.17 | folC | -
Glycine Cleavage System | Glycine + NAD+ + 5,6,7,8-Tetrahydrofolate → CO2 + 5,10-Methylenetetrahydrofolate + NADH + Ammonium | cytosol | 1.4.4.2, 1.8.1.4, 2.1.2.10 | gcvH | -
Methylenetetrahydrofolate dehydrogenase (NADP) | 5,10-Methylenetetrahydrofolate + NADP+ ⇌ 5,10-Methenyltetrahydrofolate + NADPH | cytosol | 1.5.1.5 | folD | -
Methenyltetrahydrofolate cyclohydrolase | H2O + 5,10-Methenyltetrahydrofolate ⇌ 10-Formyltetrahydrofolate + H+ | cytosol | 1.5.1.15, 3.5.4.9 | folD | -
Formyltetrahydrofolate deformylase | 10-Formyltetrahydrofolate + H2O → Formate + H+ + 5,6,7,8-Tetrahydrofolate | cytosol | 3.5.1.10 | purU | -
5,10-methylenetetrahydrofolate reductase (NADH) | 2 H+ + 5,10-Methylenetetrahydrofolate + NADH → 5-Methyltetrahydrofolate + NAD+ | cytosol | 1.5.1.20 | - | -
Dihydroneopterin aldolase | Dihydroneopterin → 2 Amino 4 hydroxy 6 hydroxymethyl 7 8 dihydropteridine + Glycolaldehyde + H+ | cytosol | - | folB | -
2-amino-4-hydroxy-6-hydroxymethyldihydropteridine diphosphokinase | 2 Amino 4 hydroxy 6 hydroxymethyl 7 8 dihydropteridine + ATP → 2 Amino 4 hydroxy 6 hydroxymethyl 7 8 dihydropteridine diphosphate + AMP + H+ | cytosol | - | folK | -
Dihydropteroate synthase | 2 Amino 4 hydroxy 6 hydroxymethyl 7 8 dihydropteridine diphosphate + 4-Aminobenzoate → Dihydropteroate + Diphosphate | cytosol | 2.5.1.15 | folP2 or folP1 | -
4-amino-4-deoxychorismate synthase | Chorismate + L-Glutamine → 4-amino-4-deoxychorismate + L-Glutamate | cytosol | 2.6.1.85 | trpG and Rv1005c | -
4-aminobenzoate synthase | 4-amino-4-deoxychorismate → 4-Aminobenzoate + H+ + Pyruvate | cytosol | 4.1.3.38 | Rv0812 | -

Genes: folC, folD, folK, folE, gcvH, purU, folP2, folP1, folB, dfrA, trpG, Rv1005c, Rv0812

Subsystem: Folate Metabolism